One subsystem of filtered-Reactions.tbl (DriesClose/Validation-PaRMMoSaHN), a genome-scale metabolic model of an organism or community that the file does not name: 4 reactions and 7 genes.

reaction | equation | compartment | EC | gene rule | PMID
L-methionine methanethiol-lyase (deaminating;2-oxobutanoate-forming) | H2O + L-Methionine → NH3 + MTTL + 2-Oxobutyrate | cytosol | 4.4.1.11 | HFBJIN_01355 or HFBJIN_01360 or HFBJIN_03310 or HFBJIN_03375 or HFBJIN_03410 or HFBJIN_04290 or HFBJIN_18215 | -
Selenomethionine methanethiol-lyase (deaminating) | H2O + Selenomethionine ⇌ NH3 + 2-Oxobutyrate + Methaneselenol | cytosol | 4.4.1.11 | HFBJIN_01355 or HFBJIN_01360 or HFBJIN_03310 or HFBJIN_03375 or HFBJIN_03410 or HFBJIN_04290 or HFBJIN_18215 | -
L-methionine methanethiol-lyase | L-Methionine ⇌ MTTL + 2-Aminobut-2-enoate | cytosol | 4.4.1.11 | HFBJIN_01355 or HFBJIN_01360 or HFBJIN_03310 or HFBJIN_03375 or HFBJIN_03410 or HFBJIN_04290 or HFBJIN_18215 | -
2-Aminobut-2-enoate aminohydrolase (spontaneous) | H2O + 2-Aminobut-2-enoate → NH3 + 2-Oxobutyrate | cytosol | 4.4.1.2 | HFBJIN_01355 or HFBJIN_01360 or HFBJIN_03310 or HFBJIN_03375 or HFBJIN_03410 or HFBJIN_04290 or HFBJIN_18215 | -

Subsystem: seleno-amino acid detoxification and volatilization I